AGORA2 Cutibacterium acnes HL083PA2: Pentose phosphate pathway
Organism: Cutibacterium acnes HL083PA2
22 reactions and 29 genes.

1. arabinose isomerase, EC 5.3.1.3
   D-Arabinose <-> D-ribulose  (cytosol)

2. D-Ribulokinase, EC 2.7.1.47
   ATP + D-ribulose -> ADP + H+ + D-ribulose 5-phosphate(2-)  (cytosol)

3. Ribulose 5-Phosphate 3-Epimerase, EC 5.1.3.1
   D-ribulose 5-phosphate(2-) <-> D-xylulose 5-phosphate(2-)  (cytosol)
   Genes: WP_002516775.1 or HMPREF9586_RS02505

4. D-xylulose-5-phosphate:thiamin diphosphate glycolaldehydetransferase
   H+ + Thiamine diphosphate + D-xylulose 5-phosphate(2-) <-> alpha,beta-Dihydroxyethyl-ThDP + Glyceraldehyde 3-phosphate  (cytosol)
   Genes: WP_002518991.1

5. 2-Deoxy-D-ribose-5-phosphate acetaldehyde-lyase, EC 4.1.2.4
   2-deoxy-D-ribose 5-phosphate(2-) <-> Acetaldehyde + Glyceraldehyde 3-phosphate  (cytosol)
   Genes: HMPREF9586_RS02410 or HMPREF9586_RS10735

6. 2-dehydro-3-deoxy-D-gluconate-6-phosphate, EC 4.1.2.14
   2-Dehydro-3-deoxy-D-gluconate 6-phosphate <-> Glyceraldehyde 3-phosphate + Pyruvate  (cytosol)
   Genes: 765088.3.144_1.peg or 765088.3.997_1.peg

7. Transaldolase, EC 2.2.1.2
   Glyceraldehyde 3-phosphate + Sedoheptulose 7-phosphate <-> D-Erythrose 4-phosphate + D-Fructose 6-phosphate  (cytosol)
   Genes: 765088.3.1079_41.peg

8. Sedoheptulose 1,7-bisphosphate D-glyceraldehyde-3-phosphate-lyase, EC 4.1.2.13
   Sedoheptulose 1,7-bisphosphate <-> Dihydroxyacetone phosphate + D-Erythrose 4-phosphate  (cytosol)
   Genes: HMPREF9586_RS10895 or HMPREF9586_RS10835

9. Transketolase, EC 2.2.1.1
   D-Erythrose 4-phosphate + D-xylulose 5-phosphate(2-) <-> D-Fructose 6-phosphate + Glyceraldehyde 3-phosphate  (cytosol)
   Genes: 765088.3.591_42.peg

10. Transketolase, EC 2.2.1.1
   alpha-D-Ribose 5-phosphate + D-xylulose 5-phosphate(2-) <-> Glyceraldehyde 3-phosphate + Sedoheptulose 7-phosphate  (cytosol)
   Genes: 765088.3.591_42.peg

11. ATPSedoheptulose 7-phosphate 1-phosphotransferase, EC 2.7.1.11
   ATP + Sedoheptulose 7-phosphate -> ADP + H+ + Sedoheptulose 1,7-bisphosphate  (cytosol)
   Genes: WP_032500014.1 or WP_002519750.1 or HMPREF9586_RS07665

12. Ribose-5-Phosphate Isomerase, EC 5.3.1.6
   alpha-D-Ribose 5-phosphate <-> D-ribulose 5-phosphate(2-)  (cytosol)
   Genes: 765088.3.392_40.peg

13. Deoxyribokinase, EC 2.7.1.15
   ATP + 2-deoxy-D-ribose -> 2-deoxy-D-ribose 5-phosphate(2-) + ADP + H+  (cytosol)
   Genes: HMPREF9586_RS02425 or WP_002524936.1 or WP_002515739.1 or HMPREF9586_RS08030

14. beta-D-Glucose-6-phosphateNADP+ 1-oxoreductase, EC 1.1.1.49
   beta-D-glucose 6-phosphate + NADP+ <-> 6-phospho-D-glucono-1,5-lactone + H+ + NADPH  (cytosol)
   Genes: 765088.3.361_46.peg

15. 6-Phosphogluconolactonase, EC 3.1.1.31
   6-phospho-D-glucono-1,5-lactone + H2O -> 6-Phospho-D-gluconate + H+  (cytosol)
   Genes: 765088.3.363_31.peg

16. Phosphogluconate Dehydrogenase, EC 1.1.1.351, 1.1.1.44
   6-Phospho-D-gluconate + NADP+ -> CO2 + NADPH + D-ribulose 5-phosphate(2-)  (cytosol)
   Genes: 765088.3.398_18.peg

17. glucose 6-phosphate dehydrogenase
   D-Glucose 6-phosphate + NADP+ -> 6-phospho-D-glucono-1,5-lactone + H+ + NADPH  (cytosol)
   Genes: 765088.3.361_46.peg

18. ATP:Sedoheptulose 1-Phosphotransferase, EC 2.7.1.3
   Sedoheptulose + ATP <-> Sedoheptulose 1-phosphate + ADP + H+  (cytosol)
   Genes: HMPREF9586_RS00340

19. Ribokinase, EC 2.7.1.15
   ATP + D-ribose -> ADP + H+ + alpha-D-Ribose 5-phosphate  (cytosol)
   Genes: HMPREF9586_RS08030 or HMPREF9586_RS02425 or WP_002524936.1 or WP_002515739.1

20. Phosphoribosylpyrophosphate Synthetase, EC 2.7.6.1
   ATP + alpha-D-Ribose 5-phosphate <-> AMP + H+ + 5-Phospho-alpha-D-ribose 1-diphosphate  (cytosol)
   Genes: WP_002513271.1 or HMPREF9586_RS05600

21. L-ribulokinase (L-ribulose), EC 2.7.1.16
   ATP + L-Ribulose -> ADP + H+ + L-Ribulose 5-phosphate  (cytosol)
   Genes: HMPREF9586_RS08255 or WP_002525750.1 or HMPREF9586_RS08265

22. Xylulokinase, EC 2.7.1.17
   ATP + D-xylulose -> ADP + H+ + D-xylulose 5-phosphate(2-)  (cytosol)
   Genes: WP_002524553.1

Genes: HMPREF9586_RS02425, WP_002524936.1, WP_002515739.1, HMPREF9586_RS08030, HMPREF9586_RS02410, HMPREF9586_RS10735, 765088.3.144_1.peg, 765088.3.997_1.peg, HMPREF9586_RS10895, HMPREF9586_RS10835, 765088.3.361_46.peg, 765088.3.398_18.peg, HMPREF9586_RS00340, WP_032500014.1, WP_002519750.1, HMPREF9586_RS07665, 765088.3.363_31.peg, WP_002513271.1, HMPREF9586_RS05600, HMPREF9586_RS08255, WP_002525750.1, HMPREF9586_RS08265, WP_002516775.1, HMPREF9586_RS02505, 765088.3.392_40.peg, 765088.3.1079_41.peg, WP_002518991.1, 765088.3.591_42.peg, WP_002524553.1